2702.525 (emmamglass/bacterialvaginosis_interactions): Biosynthesis of unsaturated fatty acids
Organism: Gardnerella vaginalis
11 reactions and 2 genes.
The model file names no subsystems; reactions are grouped by the subsystem or pathway that their identifiers have in BiGG, VMH, KEGG or MetaCyc, so a group may be only a fragment of its pathway.
Identifiers like dwd:DSCW_59060 are KEGG genes, often of other species, which seem to stand in for this genome's matching genes.

1. rxn07573 (rxn07573_c), EC 1.1.1.-
   3-Oxostearoyl-CoA + NADPH + H+ ⇌ 3-Hydroxystearoyl-CoA + NADP  (cytosol)
   Genes: dwd:DSCW_59060

2. rxn11714 (rxn11714_c), EC 3.1.2.2
   (5Z,8Z,11Z,14Z,17Z)-Icosapentaenoyl-CoA + H2O → Eicosapentaenoic acid + CoA + H+  (cytosol)
   Genes: sper:EW093_07135

3. rxn11717 (rxn11717_c), EC 3.1.2.2
   8,11,14-Icosatrienoyl-CoA + H2O → 8,11,14-Icosatrienoate + CoA + H+  (cytosol)
   Genes: sper:EW093_07135

4. Arachidoyl-Coa Hydrolase (rxn25713_c), EC 3.1.2.2
   Icosanoyl-CoA + H2O → Arachidic acid + CoA + H+  (cytosol)
   Genes: sper:EW093_07135

5. Oleoyl-CoA hydrolase (rxn33702_c), EC 3.1.2.-, 3.1.2.2
   Oleoyl-CoA + H2O → Oleate + CoA + H+  (cytosol)
   Genes: sper:EW093_07135

6. rxn11713 (rxn11713_c), EC 3.1.2.2
   alpha-Linolenoyl-CoA + H2O → Linolenate + CoA + H+  (cytosol)
   Genes: sper:EW093_07135

7. Stearoyl-CoA hydrolase (rxn25709_c), EC 3.1.2.2
   strcoa + H2O → ocdca + CoA + H+  (cytosol)
   Genes: sper:EW093_07135

8. rxn11715 (rxn11715_c), EC 3.1.2.2
   (4Z,7Z,10Z,13Z,16Z,19Z)-Docosahexaenoyl-CoA + H2O → Docosahexaenoic acid + CoA + H+  (cytosol)
   Genes: sper:EW093_07135

9. LINOLEOYL-RXN (rxn37686_c), EC 3.1.2.-, 3.1.2.2
   Linoleoyl-CoA + H2O → Linoleate + CoA + H+  (cytosol)
   Genes: sper:EW093_07135

10. rxn11716 (rxn11716_c), EC 3.1.2.2
   gamma-Linolenoyl-CoA + H2O → Gamolenic acid + CoA + H+  (cytosol)
   Genes: sper:EW093_07135

11. R08183 (rxn33728_c), EC 3.1.2.2
   Arachidonyl-CoA + H2O → Arachidonate + CoA + H+  (cytosol)
   Genes: sper:EW093_07135